# Biosynthesis of secondary metabolites - Corynebacterium pseudotuberculosis P54B96 (part 1 of 2)
KEGG pathway cpp01110
Organism: Corynebacterium pseudotuberculosis P54B96 (Prokaryotes > Bacteria > Actinomycetota > Corynebacterium)
Genes are placed on KEGG's reference pathway by orthology. The organism may not use every step.
Class: Pathway map

Histidine biosynthesis, PRPP => histidine (module M00026, complete in this genome)
1. 5-Phospho-alpha-D-ribose 1-diphosphate <=> 1-(5-Phospho-D-ribosyl)-ATP. 1-(5-Phospho-D-ribosyl)-ATP + Diphosphate <=> ATP + 5-Phospho-alpha-D-ribose 1-diphosphate (R01071, EC 2.4.2.17). Catalysed by ATP phosphoribosyltransferase: hisG (CpP54B96_1063).
2. 1-(5-Phospho-D-ribosyl)-ATP <=> Phosphoribosyl-AMP. 1-(5-Phospho-D-ribosyl)-ATP + H2O <=> Phosphoribosyl-AMP + Diphosphate (R04035, EC 3.6.1.31). Catalysed by phosphoribosyl-ATP pyrophosphohydrolase: hisE (CpP54B96_1064).
3. Phosphoribosyl-AMP <=> 5-(5-Phospho-D-ribosylaminoformimino)-1-(5-phosphoribosyl)-imidazole-4-carboxamide. Phosphoribosyl-AMP + H2O <=> 5-(5-Phospho-D-ribosylaminoformimino)-1-(5-phosphoribosyl)-imidazole-4-carboxamide (R04037, EC 3.5.4.19). Catalysed by phosphoribosyl-AMP cyclohydrolase: hisI (CpP54B96_1373).
4. 5-(5-Phospho-D-ribosylaminoformimino)-1-(5-phosphoribosyl)-imidazole-4-carboxamide <=> N-(5'-Phospho-D-1'-ribulosylformimino)-5-amino-1-(5''-phospho-D-ribosyl)-4-imidazolecarboxamide (R04640, EC 5.3.1.16). Catalysed by phosphoribosyl isomerase A: hisA (CpP54B96_1376).
5. N-(5'-Phospho-D-1'-ribulosylformimino)-5-amino-1-(5''-phospho-D-ribosyl)-4-imidazolecarboxamide <=> D-erythro-1-(Imidazol-4-yl)glycerol 3-phosphate. N-(5'-Phospho-D-1'-ribulosylformimino)-5-amino-1-(5''-phospho-D-ribosyl)-4-imidazolecarboxamide + L-Glutamine <=> D-erythro-1-(Imidazol-4-yl)glycerol 3-phosphate + 1-(5'-Phosphoribosyl)-5-amino-4-imidazolecarboxamide + L-Glutamate (R04558, EC 4.3.2.10). Catalysed by imidazole glycerol-phosphate synthase subunit HisF: hisF (CpP54B96_1374); imidazole glycerol-phosphate synthase subunit HisH: hisH (CpP54B96_1377).
6. D-erythro-1-(Imidazol-4-yl)glycerol 3-phosphate <=> 3-(Imidazol-4-yl)-2-oxopropyl phosphate. D-erythro-1-(Imidazol-4-yl)glycerol 3-phosphate <=> 3-(Imidazol-4-yl)-2-oxopropyl phosphate + H2O (R03457, EC 4.2.1.19). Catalysed by imidazoleglycerol-phosphate dehydratase: hisB (CpP54B96_1380).
7. 3-(Imidazol-4-yl)-2-oxopropyl phosphate <=> L-Histidinol phosphate. L-Histidinol phosphate + 2-Oxoglutarate <=> 3-(Imidazol-4-yl)-2-oxopropyl phosphate + L-Glutamate (R03243, EC 2.6.1.9). Catalysed by histidinol-phosphate aminotransferase: pat (CpP54B96_0126), hisC (CpP54B96_1381), cobC (CpP54B96_1519).
8. L-Histidinol phosphate <=> L-Histidinol. L-Histidinol phosphate + H2O <=> L-Histidinol + Orthophosphate (R03013, EC 3.1.3.15). Catalysed by histidinol-phosphatase: hisN (CpP54B96_0583).
9. L-Histidinol <=> L-Histidinal. L-Histidinol + NAD+ <=> L-Histidinal + NADH + H+ (R03012, EC 1.1.1.23). Catalysed by histidinol dehydrogenase: hisD (CpP54B96_1382).
10. L-Histidinal <=> L-Histidine. L-Histidinal + H2O + NAD+ <=> L-Histidine + NADH + H+ (R01163, EC 1.1.1.23). Catalysed by histidinol dehydrogenase: hisD.

C5 isoprenoid biosynthesis, non-mevalonate pathway (module M00096, complete in this genome)
1. D-Glyceraldehyde 3-phosphate + Pyruvate <=> 1-Deoxy-D-xylulose 5-phosphate. Pyruvate + D-Glyceraldehyde 3-phosphate <=> 1-Deoxy-D-xylulose 5-phosphate + CO2 (R05636, EC 2.2.1.7). Catalysed by 1-deoxy-D-xylulose-5-phosphate synthase: dxs (CpP54B96_1219).
2. 1-Deoxy-D-xylulose 5-phosphate <=> 2-C-Methyl-D-erythritol 4-phosphate. 2-C-Methyl-D-erythritol 4-phosphate + NADP+ <=> 1-Deoxy-D-xylulose 5-phosphate + NADPH + H+ (R05688, EC 1.1.1.267). Catalysed by 1-deoxy-D-xylulose-5-phosphate reductoisomerase: dxr (CpP54B96_1324).
3. 2-C-Methyl-D-erythritol 4-phosphate <=> 4-(Cytidine 5'-diphospho)-2-C-methyl-D-erythritol. 2-C-Methyl-D-erythritol 4-phosphate + CTP <=> 4-(Cytidine 5'-diphospho)-2-C-methyl-D-erythritol + Diphosphate (R05633, EC 2.7.7.60). Catalysed by 2-C-methyl-D-erythritol 4-phosphate cytidylyltransferase: ispD (CpP54B96_1789).
4. 4-(Cytidine 5'-diphospho)-2-C-methyl-D-erythritol <=> 2-Phospho-4-(cytidine 5'-diphospho)-2-C-methyl-D-erythritol. 4-(Cytidine 5'-diphospho)-2-C-methyl-D-erythritol + ATP <=> 2-Phospho-4-(cytidine 5'-diphospho)-2-C-methyl-D-erythritol + ADP (R05634, EC 2.7.1.148). Catalysed by 4-diphosphocytidyl-2-C-methyl-D-erythritol kinase: ispE (CpP54B96_0694).
5. 2-Phospho-4-(cytidine 5'-diphospho)-2-C-methyl-D-erythritol <=> 2-C-Methyl-D-erythritol 2,4-cyclodiphosphate. 2-Phospho-4-(cytidine 5'-diphospho)-2-C-methyl-D-erythritol <=> 2-C-Methyl-D-erythritol 2,4-cyclodiphosphate + CMP (R05637, EC 4.6.1.12). Catalysed by 2-C-methyl-D-erythritol 2,4-cyclodiphosphate synthase: ispF (CpP54B96_1788).
6. 2-C-Methyl-D-erythritol 2,4-cyclodiphosphate <=> 1-Hydroxy-2-methyl-2-butenyl 4-diphosphate. 2-C-Methyl-D-erythritol 2,4-cyclodiphosphate + 2 Reduced ferredoxin <=> 1-Hydroxy-2-methyl-2-butenyl 4-diphosphate + H2O + 2 Oxidized ferredoxin (R08689, EC 1.17.7.1). Catalysed by (E)-4-hydroxy-3-methylbut-2-enyl-diphosphate synthase: ispG (CpP54B96_1322). Alternatively: 1-Hydroxy-2-methyl-2-butenyl 4-diphosphate + H2O + Oxidized flavodoxin <=> 2-C-Methyl-D-erythritol 2,4-cyclodiphosphate + Reduced flavodoxin (R10859, EC 1.17.7.3). Catalysed by (E)-4-hydroxy-3-methylbut-2-enyl-diphosphate synthase: ispG.
7. 1-Hydroxy-2-methyl-2-butenyl 4-diphosphate <=> Isopentenyl diphosphate. 1-Hydroxy-2-methyl-2-butenyl 4-diphosphate + 2 Reduced ferredoxin + 2 H+ <=> Isopentenyl diphosphate + 2 Oxidized ferredoxin + H2O (R05884, EC 1.17.7.4). Catalysed by 4-hydroxy-3-methylbut-2-en-1-yl diphosphate reductase: ispH (CpP54B96_0753).
8. Isopentenyl diphosphate <=> Dimethylallyl diphosphate (R01123, EC 5.3.3.2). Catalysed by isopentenyl-diphosphate Delta-isomerase: idi (CpP54B96_1566).

Shikimate pathway, phosphoenolpyruvate + erythrose-4P => chorismate (module M00022, complete in this genome)
1. Phosphoenolpyruvate + D-Erythrose 4-phosphate <=> 2-Dehydro-3-deoxy-D-arabino-heptonate 7-phosphate. Phosphoenolpyruvate + D-Erythrose 4-phosphate + H2O <=> 2-Dehydro-3-deoxy-D-arabino-heptonate 7-phosphate + Orthophosphate (R01826, EC 2.5.1.54). Catalysed by 3-deoxy-7-phosphoheptulonate synthase: aroG (CpP54B96_1434).
2. 2-Dehydro-3-deoxy-D-arabino-heptonate 7-phosphate <=> 3-Dehydroquinate. 2-Dehydro-3-deoxy-D-arabino-heptonate 7-phosphate <=> 3-Dehydroquinate + Orthophosphate (R03083, EC 4.2.3.4). Catalysed by 3-dehydroquinate synthase: aroB (CpP54B96_1160).
3. 3-Dehydroquinate <=> 3-Dehydroshikimate. 3-Dehydroquinate <=> 3-Dehydroshikimate + H2O (R03084, EC 4.2.1.10). Catalysed by 3-dehydroquinate dehydratase II: aroQ (CpP54B96_1159).
4. 3-Dehydroshikimate <=> Shikimate. Shikimate + NADP+ <=> 3-Dehydroshikimate + NADPH + H+ (R02413, EC 1.1.1.25). Catalysed by shikimate dehydrogenase: aroE (CpP54B96_0812).
5. Shikimate <=> Shikimate 3-phosphate. ATP + Shikimate <=> ADP + Shikimate 3-phosphate (R02412, EC 2.7.1.71). Catalysed by shikimate kinase: aroK (CpP54B96_1161).
6. Shikimate 3-phosphate <=> 5-O-(1-Carboxyvinyl)-3-phosphoshikimate. Phosphoenolpyruvate + Shikimate 3-phosphate <=> Orthophosphate + 5-O-(1-Carboxyvinyl)-3-phosphoshikimate (R03460, EC 2.5.1.19). Catalysed by 3-phosphoshikimate 1-carboxyvinyltransferase: aroA (CpP54B96_0534).
7. 5-O-(1-Carboxyvinyl)-3-phosphoshikimate <=> Chorismate. 5-O-(1-Carboxyvinyl)-3-phosphoshikimate <=> Chorismate + Orthophosphate (R01714, EC 4.2.3.5). Catalysed by chorismate synthase: aroC (CpP54B96_1162).

Tryptophan biosynthesis, chorismate => tryptophan (module M00023, complete in this genome)
1. Chorismate <=> Anthranilate. Chorismate + Ammonia <=> Anthranilate + Pyruvate + H2O (R00985, EC 4.1.3.27). Catalysed by anthranilate synthase component I: trpE (CpP54B96_2117); anthranilate synthase component II: trpG (CpP54B96_2118). Alternatively: Chorismate + L-Glutamine <=> Anthranilate + Pyruvate + L-Glutamate (R00986, EC 4.1.3.27). Catalysed by anthranilate synthase component I: trpE; anthranilate synthase component II: trpG.
2. Anthranilate <=> N-(5-Phospho-D-ribosyl)anthranilate. N-(5-Phospho-D-ribosyl)anthranilate + Diphosphate <=> Anthranilate + 5-Phospho-alpha-D-ribose 1-diphosphate (R01073, EC 2.4.2.18). Catalysed by anthranilate phosphoribosyltransferase: trpD (CpP54B96_2119).
3. N-(5-Phospho-D-ribosyl)anthranilate <=> 1-(2-Carboxyphenylamino)-1-deoxy-D-ribulose 5-phosphate (R03509, EC 5.3.1.24). Catalysed by indole-3-glycerol phosphate synthase / phosphoribosylanthranilate isomerase: trpC (CpP54B96_2120); phosphoribosyl isomerase A: hisA.
4. 1-(2-Carboxyphenylamino)-1-deoxy-D-ribulose 5-phosphate <=> Indoleglycerol phosphate. 1-(2-Carboxyphenylamino)-1-deoxy-D-ribulose 5-phosphate <=> Indoleglycerol phosphate + CO2 + H2O (R03508, EC 4.1.1.48). Catalysed by indole-3-glycerol phosphate synthase: trpC2 (CpP54B96_1371); indole-3-glycerol phosphate synthase / phosphoribosylanthranilate isomerase: trpC.
5. Indoleglycerol phosphate <=> L-Tryptophan. L-Serine + Indoleglycerol phosphate <=> L-Tryptophan + D-Glyceraldehyde 3-phosphate + H2O (R02722, EC 4.2.1.20). Catalysed by tryptophan synthase alpha chain: trpA (CpP54B96_2122); tryptophan synthase beta chain: trpB (CpP54B96_2121).

Threonine biosynthesis, aspartate => homoserine => threonine (module M00018, complete in this genome)
1. L-Aspartate <=> 4-Phospho-L-aspartate. ATP + L-Aspartate <=> ADP + 4-Phospho-L-aspartate (R00480, EC 2.7.2.4). Catalysed by aspartate kinase: lysC (CpP54B96_0174).
2. 4-Phospho-L-aspartate <=> L-Aspartate 4-semialdehyde. L-Aspartate 4-semialdehyde + Orthophosphate + NADP+ <=> 4-Phospho-L-aspartate + NADPH + H+ (R02291, EC 1.2.1.11). Catalysed by aspartate-semialdehyde dehydrogenase: asd (CpP54B96_0176).
3. L-Aspartate 4-semialdehyde <=> L-Homoserine. L-Homoserine + NAD+ <=> L-Aspartate 4-semialdehyde + NADH + H+ (R01773, EC 1.1.1.3). Catalysed by homoserine dehydrogenase: thrA (CpP54B96_0844). Alternatively: L-Homoserine + NADP+ <=> L-Aspartate 4-semialdehyde + NADPH + H+ (R01775, EC 1.1.1.3). Catalysed by homoserine dehydrogenase: thrA.
4. L-Homoserine <=> O-Phospho-L-homoserine. ATP + L-Homoserine <=> ADP + O-Phospho-L-homoserine (R01771, EC 2.7.1.39). Catalysed by homoserine kinase: thrB (CpP54B96_0845).
5. O-Phospho-L-homoserine <=> L-Threonine. O-Phospho-L-homoserine + H2O <=> L-Threonine + Orthophosphate (R01466, EC 4.2.3.1). Catalysed by threonine synthase: thrC (CpP54B96_1504).

Leucine biosynthesis, 2-oxoisovalerate => 2-oxoisocaproate (module M00432, complete in this genome)
1. 3-Methyl-2-oxobutanoic acid + Acetyl-CoA <=> alpha-Isopropylmalate. alpha-Isopropylmalate + CoA <=> Acetyl-CoA + 3-Methyl-2-oxobutanoic acid + H2O (R01213, EC 2.3.3.13). Catalysed by 2-isopropylmalate synthase: leuA (CpP54B96_0163).
2. alpha-Isopropylmalate <=> (2R,3S)-3-Isopropylmalate. alpha-Isopropylmalate <=> 2-Isopropylmaleate + H2O (R03968, EC 4.2.1.33). Catalysed by 3-isopropylmalate/(R)-2-methylmalate dehydratase large subunit: leuC (CpP54B96_0921); 3-isopropylmalate/(R)-2-methylmalate dehydratase small subunit: leuD (CpP54B96_0922). Then: (2R,3S)-3-Isopropylmalate <=> 2-Isopropylmaleate + H2O (R04001, EC 4.2.1.33). Catalysed by 3-isopropylmalate/(R)-2-methylmalate dehydratase large subunit: leuC; 3-isopropylmalate/(R)-2-methylmalate dehydratase small subunit: leuD.
3. (2R,3S)-3-Isopropylmalate => 4-Methyl-2-oxopentanoate. (2R,3S)-3-Isopropylmalate + NAD+ <=> (2S)-2-Isopropyl-3-oxosuccinate + NADH + H+ (R04426, EC 1.1.1.85). Catalysed by 3-isopropylmalate dehydrogenase: leuB (CpP54B96_0909). Then: 4-Methyl-2-oxopentanoate + CO2 <=> (2S)-2-Isopropyl-3-oxosuccinate (R01652). Non-enzymatic.

dTDP-L-Rha biosynthesis, Glc-1P => dTDP-L-Rha (module M00793, complete in this genome)
1. D-Glucose 1-phosphate <=> dTDP-glucose. dTTP + D-Glucose 1-phosphate <=> Diphosphate + dTDP-glucose (R02328, EC 2.7.7.24). Catalysed by glucose-1-phosphate thymidylyltransferase: rfbA (CpP54B96_0237).
2. dTDP-glucose <=> dTDP-4-oxo-6-deoxy-D-glucose. dTDP-glucose <=> dTDP-4-oxo-6-deoxy-D-glucose + H2O (R06513, EC 4.2.1.46). Catalysed by dTDP-glucose 4,6-dehydratase: rmlB (CpP54B96_0239).
3. dTDP-4-oxo-6-deoxy-D-glucose <=> dTDP-4-dehydro-beta-L-rhamnose (R06514, EC 5.1.3.13). Catalysed by dTDP-4-dehydrorhamnose 3,5-epimerase/reductase: rmlD (CpP54B96_0238).
4. dTDP-4-dehydro-beta-L-rhamnose <=> dTDP-L-rhamnose. dTDP-L-rhamnose + NADP+ <=> dTDP-4-dehydro-beta-L-rhamnose + NADPH + H+ (R02777, EC 1.1.1.133). Catalysed by dTDP-4-dehydrorhamnose 3,5-epimerase/reductase: rmlD.

C10-C20 isoprenoid biosynthesis, bacteria (module M00364, complete in this genome)
1. Dimethylallyl diphosphate + Isopentenyl diphosphate <=> Geranyl diphosphate. Dimethylallyl diphosphate + Isopentenyl diphosphate <=> Diphosphate + Geranyl diphosphate (R01658, EC 2.5.1.1). Catalysed by geranylgeranyl diphosphate synthase, type I: idsA (CpP54B96_1430).
2. Geranyl diphosphate + Isopentenyl diphosphate <=> trans,trans-Farnesyl diphosphate. Geranyl diphosphate + Isopentenyl diphosphate <=> Diphosphate + trans,trans-Farnesyl diphosphate (R02003, EC 2.5.1.10). Catalysed by geranylgeranyl diphosphate synthase, type I: idsA.
3. trans,trans-Farnesyl diphosphate + Isopentenyl diphosphate <=> Geranylgeranyl diphosphate. trans,trans-Farnesyl diphosphate + Isopentenyl diphosphate <=> Diphosphate + Geranylgeranyl diphosphate (R02061, EC 2.5.1.29). Catalysed by geranylgeranyl diphosphate synthase, type I: idsA.

Cysteine biosynthesis, serine => cysteine (module M00021, complete in this genome)
1. L-Serine <=> O-Acetyl-L-serine. L-Serine + Acetyl-CoA <=> O-Acetyl-L-serine + CoA (R00586, EC 2.3.1.30). Catalysed by serine O-acetyltransferase: cysE (CpP54B96_1729).
2. O-Acetyl-L-serine + Hydrogen sulfide <=> L-Cysteine. O-Acetyl-L-serine + Hydrogen sulfide <=> L-Cysteine + Acetate (R00897, EC 2.5.1.47). Catalysed by cysteine synthase: cysK (CpP54B96_1728).

Valine/isoleucine biosynthesis, pyruvate => valine / 2-oxobutanoate => isoleucine (module M00019, partly present)
1. Pyruvate <=> (S)-2-Acetolactate. (S)-2-Acetolactate + CO2 <=> 2 Pyruvate (R00226, EC 2.2.1.6). Catalysed by acetolactate synthase I/III small subunit: ilvH (CpP54B96_0903).
2. (S)-2-Acetolactate <=> 3-Hydroxy-3-methyl-2-oxobutanoic acid (R05071, EC 1.1.1.86). Catalysed by ketol-acid reductoisomerase: ilvC (CpP54B96_0904).
3. 3-Hydroxy-3-methyl-2-oxobutanoic acid <=> (R)-2,3-Dihydroxy-3-methylbutanoate. (R)-2,3-Dihydroxy-3-methylbutanoate + NADP+ <=> 3-Hydroxy-3-methyl-2-oxobutanoic acid + NADPH + H+ (R04440, EC 1.1.1.86). Catalysed by ketol-acid reductoisomerase: ilvC.
  Alternative to steps 2-3: (S)-2-Acetolactate => (R)-2,3-Dihydroxy-3-methylbutanoate. (R)-2,3-Dihydroxy-3-methylbutanoate + NADP+ <=> (S)-2-Acetolactate + NADPH + H+ (R04439, EC 1.1.1.86). Catalysed by ketol-acid reductoisomerase: ilvC.
4. (R)-2,3-Dihydroxy-3-methylbutanoate <=> 3-Methyl-2-oxobutanoic acid. (R)-2,3-Dihydroxy-3-methylbutanoate <=> 3-Methyl-2-oxobutanoic acid + H2O (R04441, EC 4.2.1.9). Catalysed by dihydroxy-acid dehydratase: ilvD (CpP54B96_0898).
5. 3-Methyl-2-oxobutanoic acid <=> L-Valine. L-Valine + 2-Oxoglutarate <=> 3-Methyl-2-oxobutanoic acid + L-Glutamate (R01214, EC 2.6.1.42). Catalysed by branched-chain amino acid aminotransferase: ilvE (CpP54B96_1456).
6. New starting compound: 2-Oxobutanoate <=> (S)-2-Aceto-2-hydroxybutanoate. Pyruvate + 2-Oxobutanoate <=> (S)-2-Aceto-2-hydroxybutanoate + CO2 (R08648, EC 2.2.1.6). Catalysed by acetolactate synthase I/III small subunit: ilvH.
7. (S)-2-Aceto-2-hydroxybutanoate <=> (R)-3-Hydroxy-3-methyl-2-oxopentanoate (R05069, EC 1.1.1.86). Catalysed by ketol-acid reductoisomerase: ilvC.
8. (R)-3-Hydroxy-3-methyl-2-oxopentanoate <=> (R)-2,3-Dihydroxy-3-methylpentanoate. (R)-2,3-Dihydroxy-3-methylpentanoate + NADP+ <=> (R)-3-Hydroxy-3-methyl-2-oxopentanoate + NADPH + H+ (R05068, EC 1.1.1.86). Catalysed by ketol-acid reductoisomerase: ilvC.
9. (R)-2,3-Dihydroxy-3-methylpentanoate <=> (S)-3-Methyl-2-oxopentanoic acid. (R)-2,3-Dihydroxy-3-methylpentanoate <=> (S)-3-Methyl-2-oxopentanoic acid + H2O (R05070, EC 4.2.1.9). Catalysed by dihydroxy-acid dehydratase: ilvD.
10. (S)-3-Methyl-2-oxopentanoic acid <=> L-Isoleucine. L-Isoleucine + 2-Oxoglutarate <=> (S)-3-Methyl-2-oxopentanoic acid + L-Glutamate (R02199, EC 2.6.1.42). Catalysed by branched-chain amino acid aminotransferase: ilvE.

Heme biosynthesis, plants and bacteria, glutamate => heme (module M00121, partly present)
1. L-Glutamate <=> L-Glutamyl-tRNA(Glu). tRNA(Glu) + L-Glutamate + ATP <=> L-Glutamyl-tRNA(Glu) + Diphosphate + AMP (R05578, EC 6.1.1.17). Catalysed by glutamyl-tRNA synthetase: gltX (CpP54B96_0141), gltX1 (CpP54B96_0915).
2. L-Glutamyl-tRNA(Glu) <=> (S)-4-Amino-5-oxopentanoate. L-Glutamyl-tRNA(Glu) + NADPH + H+ <=> (S)-4-Amino-5-oxopentanoate + tRNA(Glu) + NADP+ (R04109, EC 1.2.1.70). Catalysed by glutamyl-tRNA reductase: hemA (CpP54B96_0277).
3. (S)-4-Amino-5-oxopentanoate <=> 5-Aminolevulinate. 5-Aminolevulinate <=> (S)-4-Amino-5-oxopentanoate (R02272, EC 5.4.3.8). Catalysed by glutamate-1-semialdehyde 2,1-aminomutase: hemL (CpP54B96_0286).
4. 5-Aminolevulinate <=> Porphobilinogen. 2 5-Aminolevulinate <=> Porphobilinogen + 2 H2O (R00036, EC 4.2.1.24). Catalysed by porphobilinogen synthase: hemB (CpP54B96_0280).
5. Porphobilinogen <=> Hydroxymethylbilane. 4 Porphobilinogen + H2O <=> Hydroxymethylbilane + 4 Ammonia (R00084, EC 2.5.1.61). Catalysed by hydroxymethylbilane synthase: hemC (CpP54B96_0278).
6. Hydroxymethylbilane <=> Uroporphyrinogen III. Hydroxymethylbilane <=> Uroporphyrinogen III + H2O (R03165, EC 4.2.1.75). Catalysed by uroporphyrinogen III methyltransferase / synthase: hemD (CpP54B96_0279).
7. Uroporphyrinogen III <=> Coproporphyrinogen III. Uroporphyrinogen III <=> Coproporphyrinogen III + 4 CO2 (R03197, EC 4.1.1.37). Catalysed by uroporphyrinogen decarboxylase: hemE (CpP54B96_0283).
8. Coproporphyrinogen III <=> Protoporphyrinogen IX. Reaction R03220 or R06895. No gene is listed for this step.
9. Protoporphyrinogen IX <=> Protoporphyrin. Protoporphyrinogen IX + 3 Oxygen <=> Protoporphyrin + 3 Hydrogen peroxide (R03222, EC 1.3.3.4). Catalysed by protoporphyrinogen/coproporphyrinogen III oxidase: hemY (CpP54B96_0284).
10. Protoporphyrin <=> Heme. Protoporphyrin + Fe2+ <=> Heme + 2 H+ (R00310, EC 4.98.1.1). Catalysed by protoporphyrin/coproporphyrin ferrochelatase: hemH (CpP54B96_1092).

Riboflavin biosynthesis, plants and bacteria, GTP => riboflavin/FMN/FAD (module M00125, partly present)
1. GTP <=> 2,5-Diamino-6-(5-phospho-D-ribosylamino)pyrimidin-4(3H)-one. GTP + 4 H2O <=> Formate + 2,5-Diamino-6-(5-phospho-D-ribosylamino)pyrimidin-4(3H)-one + 2 Orthophosphate (R00425, EC 3.5.4.25). Catalysed by 3,4-dihydroxy 2-butanone 4-phosphate synthase / GTP cyclohydrolase II: ribA (CpP54B96_1133).
2. 2,5-Diamino-6-(5-phospho-D-ribosylamino)pyrimidin-4(3H)-one <=> 5-Amino-6-(5'-phosphoribosylamino)uracil. 2,5-Diamino-6-(5-phospho-D-ribosylamino)pyrimidin-4(3H)-one + H2O <=> 5-Amino-6-(5'-phosphoribosylamino)uracil + Ammonia (R03459, EC 3.5.4.26). Catalysed by diaminohydroxyphosphoribosylaminopyrimidine deaminase / 5-amino-6-(5-phosphoribosylamino)uracil reductase: ribD (CpP54B96_1135).
3. 5-Amino-6-(5'-phosphoribosylamino)uracil <=> 5-Amino-6-(5'-phospho-D-ribitylamino)uracil. 5-Amino-6-(5'-phospho-D-ribitylamino)uracil + NADP+ <=> 5-Amino-6-(5'-phosphoribosylamino)uracil + NADPH + H+ (R03458, EC 1.1.1.193). Catalysed by diaminohydroxyphosphoribosylaminopyrimidine deaminase / 5-amino-6-(5-phosphoribosylamino)uracil reductase: ribD.
4. 5-Amino-6-(5'-phospho-D-ribitylamino)uracil <=> 5-Amino-6-(1-D-ribitylamino)uracil. Reaction R07280. No gene is listed for this step.
5. New starting compound: D-Ribulose 5-phosphate <=> L-3,4-Dihydroxybutan-2-one 4-phosphate. D-Ribulose 5-phosphate <=> L-3,4-Dihydroxybutan-2-one 4-phosphate + Formate (R07281, EC 4.1.99.12). Catalysed by 3,4-dihydroxy 2-butanone 4-phosphate synthase / GTP cyclohydrolase II: ribA.
6. 5-Amino-6-(1-D-ribitylamino)uracil + L-3,4-Dihydroxybutan-2-one 4-phosphate <=> 6,7-Dimethyl-8-(D-ribityl)lumazine. 5-Amino-6-(1-D-ribitylamino)uracil + L-3,4-Dihydroxybutan-2-one 4-phosphate <=> 6,7-Dimethyl-8-(D-ribityl)lumazine + 2 H2O + Orthophosphate (R04457, EC 2.5.1.78). Catalysed by 6,7-dimethyl-8-ribityllumazine synthase: ribH (CpP54B96_1132).
7. 6,7-Dimethyl-8-(D-ribityl)lumazine <=> Riboflavin. 2 6,7-Dimethyl-8-(D-ribityl)lumazine <=> Riboflavin + 5-Amino-6-(1-D-ribitylamino)uracil (R00066, EC 2.5.1.9). Catalysed by riboflavin synthase: ribE (CpP54B96_1134).
8. Riboflavin <=> FMN. ATP + Riboflavin <=> ADP + FMN (R00549, EC 2.7.1.26). Catalysed by riboflavin kinase / FMN adenylyltransferase: ribF (CpP54B96_1293).
9. FMN <=> FAD. ATP + FMN <=> Diphosphate + FAD (R00161, EC 2.7.7.2). Catalysed by riboflavin kinase / FMN adenylyltransferase: ribF.

Menaquinone biosynthesis, chorismate (+ polyprenyl-PP) => menaquinol (module M00116, partly present)
1. Chorismate <=> Isochorismate (R01717, EC 5.4.4.2). Catalysed by isochorismate synthase: menF (CpP54B96_0914).
2. Isochorismate <=> 2-Succinyl-5-enolpyruvyl-6-hydroxy-3-cyclohexene-1-carboxylate. Isochorismate + 2-Oxoglutarate <=> 2-Succinyl-5-enolpyruvyl-6-hydroxy-3-cyclohexene-1-carboxylate + CO2 (R08165, EC 2.2.1.9). Catalysed by 2-succinyl-5-enolpyruvyl-6-hydroxy-3-cyclohexene-1-carboxylate synthase: menD (CpP54B96_0302).
3. 2-Succinyl-5-enolpyruvyl-6-hydroxy-3-cyclohexene-1-carboxylate <=> (1R,6R)-6-Hydroxy-2-succinylcyclohexa-2,4-diene-1-carboxylate. Reaction R08166. No gene is listed for this step.
4. (1R,6R)-6-Hydroxy-2-succinylcyclohexa-2,4-diene-1-carboxylate <=> 2-Succinylbenzoate. 2-Succinylbenzoate + H2O <=> (1R,6R)-6-Hydroxy-2-succinylcyclohexa-2,4-diene-1-carboxylate (R04031, EC 4.2.1.113). Catalysed by o-succinylbenzoate synthase: menC (CpP54B96_0301).
5. 2-Succinylbenzoate <=> 2-Succinylbenzoyl-CoA. ATP + 2-Succinylbenzoate + CoA <=> AMP + Diphosphate + 2-Succinylbenzoyl-CoA (R04030, EC 6.2.1.26). Catalysed by o-succinylbenzoate---CoA ligase: menE (CpP54B96_0298).
6. 2-Succinylbenzoyl-CoA <=> 1,4-Dihydroxy-2-naphthoyl-CoA. 2-Succinylbenzoyl-CoA <=> 1,4-Dihydroxy-2-naphthoyl-CoA + H2O (R07263, EC 4.1.3.36). Catalysed by naphthoate synthase: menB (CpP54B96_0299).
7. 1,4-Dihydroxy-2-naphthoyl-CoA <=> 1,4-Dihydroxy-2-naphthoate. 1,4-Dihydroxy-2-naphthoyl-CoA + H2O <=> 1,4-Dihydroxy-2-naphthoate + CoA (R07262, EC 3.1.2.28). Catalysed by 1,4-dihydroxy-2-naphthoyl-CoA hydrolase: CpP54B96_1025.
8. 1,4-Dihydroxy-2-naphthoate + all-trans-Polyprenyl diphosphate <=> Demethylmenaquinol. all-trans-Polyprenyl diphosphate + 1,4-Dihydroxy-2-naphthoate <=> Demethylmenaquinol + Diphosphate + CO2 (R10757, EC 2.5.1.74). Catalysed by 1,4-dihydroxy-2-naphthoate polyprenyltransferase: menA (CpP54B96_0297).
9. Demethylmenaquinol <=> Menaquinol. Demethylmenaquinol + S-Adenosyl-L-methionine <=> Menaquinol + S-Adenosyl-L-homocysteine (R09736, EC 2.1.1.163). Catalysed by demethylmenaquinone methyltransferase / 2-methoxy-6-polyprenyl-1,4-benzoquinol methylase: ubiE (CpP54B96_0305).

Lysine biosynthesis, DAP aminotransferase pathway, aspartate => lysine (module M00527, partly present)
1. L-Aspartate <=> 4-Phospho-L-aspartate. Reaction R00480 (lysC), as in step 1 of module M00018.
2. 4-Phospho-L-aspartate <=> L-Aspartate 4-semialdehyde. Reaction R02291 (asd), as in step 2 of module M00018.
3. L-Aspartate 4-semialdehyde <=> (2S,4S)-4-Hydroxy-2,3,4,5-tetrahydrodipicolinate. L-Aspartate 4-semialdehyde + Pyruvate <=> (2S,4S)-4-Hydroxy-2,3,4,5-tetrahydrodipicolinate + H2O (R10147, EC 4.3.3.7). Catalysed by 4-hydroxy-tetrahydrodipicolinate synthase: dapA (CpP54B96_1287), dapA1 (CpP54B96_1664), nanL (CpP54B96_2102).
4. (2S,4S)-4-Hydroxy-2,3,4,5-tetrahydrodipicolinate <=> 2,3,4,5-Tetrahydrodipicolinate. 2,3,4,5-Tetrahydrodipicolinate + NAD+ + H2O <=> (2S,4S)-4-Hydroxy-2,3,4,5-tetrahydrodipicolinate + NADH + H+ (R04198, EC 1.17.1.8). Catalysed by 4-hydroxy-tetrahydrodipicolinate reductase: dapB (CpP54B96_1289). Alternatively: 2,3,4,5-Tetrahydrodipicolinate + NADP+ + H2O <=> (2S,4S)-4-Hydroxy-2,3,4,5-tetrahydrodipicolinate + NADPH + H+ (R04199, EC 1.17.1.8). Catalysed by 4-hydroxy-tetrahydrodipicolinate reductase: dapB.
5. 2,3,4,5-Tetrahydrodipicolinate <=> LL-2,6-Diaminoheptanedioate. Reaction R07613. No gene is listed for this step.
6. LL-2,6-Diaminoheptanedioate <=> meso-2,6-Diaminoheptanedioate (R02735, EC 5.1.1.7). Catalysed by diaminopimelate epimerase: dapF (CpP54B96_1264).
7. meso-2,6-Diaminoheptanedioate <=> L-Lysine. meso-2,6-Diaminoheptanedioate <=> L-Lysine + CO2 (R00451, EC 4.1.1.20). Catalysed by diaminopimelate decarboxylase: lysA (CpP54B96_0631), lysA (CpP54B96_0843).

Ornithine-ammonia cycle (module M00978, partly present)
1. Ammonia <=> L-Glutamine. ATP + L-Glutamate + Ammonia <=> ADP + Orthophosphate + L-Glutamine (R00253, EC 6.3.1.2). Catalysed by glutamine synthetase: glnA (CpP54B96_1468), glnA2 (CpP54B96_1509).
2. L-Glutamine <=> Carbamoyl phosphate. 2 ATP + L-Glutamine + HCO3- + H2O <=> 2 ADP + Orthophosphate + L-Glutamate + Carbamoyl phosphate (R00575, EC 6.3.5.5). Catalysed by carbamoyl-phosphate synthase large subunit: carB (CpP54B96_1148); carbamoyl-phosphate synthase small subunit: carA (CpP54B96_1149).
3. Carbamoyl phosphate <=> L-Citrulline. Carbamoyl phosphate + L-Ornithine <=> Orthophosphate + L-Citrulline (R01398, EC 2.1.3.3). Catalysed by ornithine carbamoyltransferase: argF (CpP54B96_0967).
4. L-Citrulline <=> N-(L-Arginino)succinate. ATP + L-Citrulline + L-Aspartate <=> AMP + Diphosphate + N-(L-Arginino)succinate (R01954, EC 6.3.4.5). Catalysed by argininosuccinate synthase: argG (CpP54B96_0969).
5. N-(L-Arginino)succinate <=> L-Arginine. N-(L-Arginino)succinate <=> Fumarate + L-Arginine (R01086, EC 4.3.2.1). Catalysed by argininosuccinate lyase: argH (CpP54B96_0970).
6. L-Arginine <=> CO2 + Ammonia. Reaction R13308. No gene is listed for this step.

Glyoxylate cycle (module M00012, partly present)
1. Acetyl-CoA + Oxaloacetate <=> Citrate. Citrate + CoA <=> Acetyl-CoA + H2O + Oxaloacetate (R00351, EC 2.3.3.1). Catalysed by citrate synthase: gltA (CpP54B96_0616).
2. Citrate <=> cis-Aconitate. Citrate <=> cis-Aconitate + H2O (R01325, EC 4.2.1.3). Catalysed by aconitate hydratase: acnA (CpP54B96_1095).
3. cis-Aconitate <=> Isocitrate. Isocitrate <=> cis-Aconitate + H2O (R01900, EC 4.2.1.3). Catalysed by aconitate hydratase: acnA.
4. Isocitrate <=> Glyoxylate. Reaction R00479. No gene is listed for this step.
5. Acetyl-CoA + Glyoxylate => (S)-Malate. Reaction R00472 or R00473 then R10612. No gene is listed for this step.
6. (S)-Malate <=> Oxaloacetate. (S)-Malate + NAD+ <=> Oxaloacetate + NADH + H+ (R00342, EC 1.1.1.37). Catalysed by malate dehydrogenase: mdh (CpP54B96_1622).

Phenylalanine biosynthesis, chorismate => phenylpyruvate => phenylalanine (module M00024, partly present)
1. Chorismate <=> Prephenate (R01715, EC 5.4.99.5). Catalysed by chorismate mutase: csm (CpP54B96_0652).
2. Prephenate <=> Phenylpyruvate. Prephenate <=> Phenylpyruvate + H2O + CO2 (R01373, EC 4.2.1.51). Catalysed by prephenate dehydratase: pheA (CpP54B96_2011).
3. Phenylpyruvate <=> L-Phenylalanine. L-Phenylalanine + 2-Oxoglutarate <=> Phenylpyruvate + L-Glutamate (R00694, EC 2.6.1.9). Catalysed by histidinol-phosphate aminotransferase: pat, hisC, cobC.

Pantothenate biosynthesis, valine/L-aspartate => pantothenate (module M00119, partly present)
1. L-Valine <=> 3-Methyl-2-oxobutanoic acid. Reaction R01214 (ilvE), as in step 5 of module M00019.
2. 3-Methyl-2-oxobutanoic acid <=> 2-Dehydropantoate. Reaction R01226. No gene is listed for this step.
3. 2-Dehydropantoate <=> (R)-Pantoate. (R)-Pantoate + NADP+ <=> 2-Dehydropantoate + NADPH + H+ (R02472, EC 1.1.1.169). Catalysed by 2-dehydropantoate 2-reductase: panE (CpP54B96_0764).
4. New starting compound: L-Aspartate <=> beta-Alanine. Reaction R00489. No gene is listed for this step.
5. (R)-Pantoate + beta-Alanine <=> Pantothenate. ATP + (R)-Pantoate + beta-Alanine <=> AMP + Diphosphate + Pantothenate (R02473, EC 6.3.2.1). Catalysed by pantoate--beta-alanine ligase: panC (CpP54B96_1814).

Trehalose biosynthesis, D-glucose-1P => trehalose (module M00565, partly present)
1. D-Glucose 1-phosphate <=> ADP-glucose. ATP + D-Glucose 1-phosphate <=> Diphosphate + ADP-glucose (R00948, EC 2.7.7.27). Catalysed by glucose-1-phosphate adenylyltransferase: glgC (CpP54B96_0800).
2. ADP-glucose <=> Amylose. Reaction R02421. No gene is listed for this step.
3. Amylose <=> Starch (R02110, EC 2.4.1.18). Catalysed by 1,4-alpha-glucan branching enzyme: glgB (CpP54B96_0868).
4. Starch <=> Maltodextrin. Starch + n H2O <=> (n+1) Maltodextrin (R11261, EC 3.2.1.68). Catalysed by isoamylase: glgX (CpP54B96_1387).
5. Maltodextrin <=> 1-alpha-D-[(1->4)-alpha-D-Glucosyl](n-1)-alpha-D-glucopyranoside. Reaction R01824. No gene is listed for this step.
6. 1-alpha-D-[(1->4)-alpha-D-Glucosyl](n-1)-alpha-D-glucopyranoside <=> alpha,alpha-Trehalose. Reaction R11256. No gene is listed for this step.

Further reactions
  2-Phosphoglycolate <=> Glycolate. 2-Phosphoglycolate + H2O <=> Glycolate + Orthophosphate (R01334, EC 3.1.3.18). Catalysed by phosphoglycolate phosphatase: pgp (CpP54B96_1520).
  Hydrogen peroxide <=> Oxygen. 2 Hydrogen peroxide <=> Oxygen + 2 H2O (R00009, EC 1.11.1.6). Catalysed by catalase: katA (CpP54B96_0178).
  Glycine <=> L-Serine. 5,10-Methylenetetrahydrofolate + Glycine + H2O <=> Tetrahydrofolate + L-Serine (R00945, EC 2.1.2.1). Catalysed by glycine hydroxymethyltransferase: glyA (CpP54B96_0739).
  Glycine <=> Ammonia. Glycine + Tetrahydrofolate + NAD+ <=> 5,10-Methylenetetrahydrofolate + Ammonia + CO2 + NADH + H+ (R01221, EC 1.4.1.27). Catalysed by glycine cleavage system P protein (glycine dehydrogenase): gcvP (CpP54B96_1460); dihydrolipoyl dehydrogenase: lpd (CpP54B96_0244); glycine cleavage system T protein (aminomethyltransferase): gcvT (CpP54B96_1461); glycine cleavage system H protein: gcvH (CpP54B96_1462).
  2-Methoxy-6-all-trans-polyprenyl-1,4-benzoquinol <=> 5-Methoxy-2-methyl-3-(all-trans-polyprenyl)benzene-1,4-diol. S-Adenosyl-L-methionine + 2-Methoxy-6-all-trans-polyprenyl-1,4-benzoquinol <=> S-Adenosyl-L-homocysteine + 5-Methoxy-2-methyl-3-(all-trans-polyprenyl)benzene-1,4-diol (R09737, EC 2.1.1.201). Catalysed by demethylmenaquinone methyltransferase / 2-methoxy-6-polyprenyl-1,4-benzoquinol methylase: ubiE.
  D-Fructose 6-phosphate <=> D-Mannose 6-phosphate. D-Mannose 6-phosphate <=> D-Fructose 6-phosphate (R00772, EC 5.3.1.8). Catalysed by mannose-6-phosphate isomerase: manA (CpP54B96_0516).
  D-Mannose 6-phosphate <=> D-Mannose 1-phosphate (R01818, EC 5.4.2.8). Catalysed by phosphomannomutase: pmmB (CpP54B96_0168), manB (CpP54B96_0477), manB (CpP54B96_0514).
  D-Mannose 1-phosphate <=> GDP-mannose. GTP + D-Mannose 1-phosphate <=> Diphosphate + GDP-mannose (R00885, EC 2.7.7.13). Catalysed by mannose-1-phosphate guanylyltransferase: manC (CpP54B96_0509).
  Uroporphyrinogen III <=> Precorrin 2. 2 S-Adenosyl-L-methionine + Uroporphyrinogen III <=> 2 S-Adenosyl-L-homocysteine + Precorrin 2 (R03194, EC 2.1.1.107). Catalysed by uroporphyrin-III C-methyltransferase: cobA (CpP54B96_1307); uroporphyrinogen III methyltransferase / synthase: hemD.
  Indoleglycerol phosphate <=> Indole. Indoleglycerol phosphate <=> Indole + D-Glyceraldehyde 3-phosphate (R02340, EC 4.2.1.20). Catalysed by tryptophan synthase alpha chain: trpA; tryptophan synthase beta chain: trpB.
  L-Methionine <=> S-Adenosyl-L-methionine. Orthophosphate + Diphosphate + S-Adenosyl-L-methionine <=> ATP + L-Methionine + H2O (R00177, EC 2.5.1.6). Catalysed by S-adenosylmethionine synthetase: metK (CpP54B96_1141).
  Fe-coproporphyrin III <=> Heme. Fe-coproporphyrin III + 2 S-Adenosyl-L-methionine <=> Heme + 2 CO2 + 2 5'-Deoxyadenosine + 2 L-Methionine (R12002, EC 1.3.98.6). Catalysed by AdoMet-dependent heme synthase: pqqE (CpP54B96_0948).
  Fe-coproporphyrin III <=> Heme. Fe-coproporphyrin III + 2 Hydrogen peroxide <=> Heme + 2 CO2 + 4 H2O (R11522, EC 1.3.98.5). Catalysed by hydrogen peroxide-dependent heme synthase: CpP54B96_1216.
  L-Arogenate <=> L-Phenylalanine. L-Arogenate <=> L-Phenylalanine + H2O + CO2 (R00691, EC 4.2.1.51). Catalysed by prephenate dehydratase: pheA.
  trans,trans-Farnesyl diphosphate <=> di-trans,poly-cis-Undecaprenyl diphosphate. trans,trans-Farnesyl diphosphate + 8 Isopentenyl diphosphate <=> di-trans,poly-cis-Undecaprenyl diphosphate + 8 Diphosphate (R06447, EC 2.5.1.31). Catalysed by undecaprenyl diphosphate synthase: uppS2 (CpP54B96_1548).
